AGORA2 Escherichia coli 07798: Arginine and proline metabolism
Organism: Escherichia coli 07798
45 reactions and 68 genes.

1. 1-Pyrroline-4-hydroxy-2-carboxylate aminohydrolase (decyclizing), EC 3.5.4.22
   1-Pyrroline-4-hydroxy-2-carboxylate + Water + proton <-> 2,5-Dioxopentanoate + Ammonium  (cytosol)
   Genes: BE42_RS20305

2. 5-deoxyadenosine nuclosidase
   5-Deoxyadenosine + Water -> 5-deoxyribose + Adenine  (cytosol)

3. Trans-aconitate methyltransferase, EC 2.1.1.144
   trans-Aconitate + S-Adenosyl-L-methionine -> E-3-carboxy-2-pentenedioate 6-methyl ester + S-Adenosyl-L-homocysteine  (cytosol)
   Genes: WP_001286540.1 or BE42_RS13625

4. S-Adenosyl-L-methionine:[myelin-basic-protein]-arginine N-omega methyltransferase
   S-Adenosyl-L-methionine + [Myeline basic protein] L-arginine <-> S-Adenosyl-L-homocysteine + proton + [Myeline basic protein] N(omega)-methyl-L-arginine  (cytosol)
   Genes: WP_000096178.1

5. acetylornithine transaminase, EC 2.6.1.11
   N(2)-acetyl-L-ornithine + 2-Oxoglutarate <-> 2-acetamido-5-oxopentanoate + L-glutamate  (cytosol)
   Genes: 1005566.3.4489_7.peg

6. glutamate 5-kinase, EC 2.7.2.11
   ATP + L-glutamate -> ADP + L-Glutamate 5-phosphate  (cytosol)
   Genes: 1005566.3.386.peg

7. Glutamate-5-semialdehyde dehydrogenase, reversible, EC 1.2.1.41
   L-Glutamate 5-phosphate + proton + Nicotinamide adenine dinucleotide phosphate - reduced <-> L-Glutamate 5-semialdehyde + Nicotinamide adenine dinucleotide phosphate + hydrogenphosphate  (cytosol)
   Genes: 1005566.3.387.peg

8. ornithine transacetylase, EC 2.3.1.35
   N(2)-acetyl-L-ornithine + L-glutamate <-> N-acetyl-L-glutamate(2-) + Ornithine  (cytosol)
   Genes: 1005566.3.4488_17.peg

9. acetylglutamate kinase, EC 2.7.2.8
   N-acetyl-L-glutamate(2-) + ATP -> N-acetyl-L-gamma-glutamyl phosphate(3-) + ADP  (cytosol)
   Genes: (BE42_RS02125 or WP_001490690.1) or (WP_001490690.1 or BE42_RS02125)

10. L-Arginine:glycine amidinotransferase
   4-Aminobutanoate + L-arginine <-> 4-Guanidinobutanoate + Ornithine  (cytosol)
   Genes: BE42_RS02185 or BE42_RS22245 or WP_000130181.1 or BE42_RS18190 or BE42_RS09195

11. 4-Guanidinobutanoate amidinohydrolase
   4-Guanidinobutanoate + Water <-> 4-Aminobutanoate + Urea  (cytosol)
   Genes: BE42_RS20575 or WP_001489599.1

12. Adenosylmethionine Decarboxylase, EC 4.1.1.50
   S-Adenosyl-L-methionine + proton -> S-Adenosylmethioninamine + Carbon dioxide  (cytosol)
   Genes: BE42_RS21715

13. allophanate hydrolase, EC 3.5.1.54
   Allophanate + Water + 3 proton -> 2 Carbon dioxide + 2 Ammonium  (cytosol)
   Genes: BE42_RS19125 and BE42_RS19130

14. amidase, EC 3.5.1.4
   4-Guanidinobutanamide + Water -> 4-Guanidinobutanoate + Ammonium  (cytosol)
   Genes: BE42_RS21255

15. amidase, EC 3.5.1.4
   Water + 2-Phenylacetamide -> Ammonium + phenylacetate  (cytosol)
   Genes: BE42_RS21255

16. amidase, EC 3.5.1.4
   Acetamide + Water -> Acetate + Ammonium  (cytosol)
   Genes: BE42_RS21255

17. amidase, EC 3.5.1.4
   Acrylamide + Water -> acrylate + Ammonium  (cytosol)
   Genes: BE42_RS21255

18. Arginine deiminase, EC 3.5.3.6
   L-arginine + Water -> L-citrulline + Ammonium  (cytosol)
   Genes: (BE42_RS00580 or WP_001314369.1) or (WP_001314369.1 or BE42_RS00580)

19. arginine decarboxylase, EC 4.1.1.19
   L-arginine + proton -> agmatinium(2+) + Carbon dioxide  (cytosol)
   Genes: BE42_RS01250 or BE42_RS07170 or (WP_001490490.1 or WP_000978668.1)

20. agmatinase, EC 3.5.3.11
   agmatinium(2+) + Water -> Putrescine + Urea  (cytosol)
   Genes: WP_000105563.1 or BE42_RS07180

21. Spermidine:putrescine 4-aminobutyltransferase
   Putrescine + Spermidine <-> trimethylenediaminium + Homospermidine  (cytosol)
   Genes: BE42_RS02245 or WP_000197220.1

22. Putrescine:putrescine 4-aminobutyltransferase (ammonia-forming)
   2 Putrescine <-> Homospermidine + Ammonium  (cytosol)
   Genes: BE42_RS02245 or WP_000197220.1

23. Putrescine Transaminase, EC 2.6.1.29
   2-Oxoglutarate + Putrescine -> 4-Aminobutanal + L-glutamate  (cytosol)
   Genes: BE42_RS06355 or WP_072141769.1

24. Arginine racemase
   L-arginine <-> D-arginine  (cytosol)
   Genes: BE42_RS09665 or BE42_RS02670

25. Arginine succinyltransferase, EC 2.3.1.109
   L-arginine + Succinyl-CoA -> Coenzyme A + proton + N2-Succinyl-L-arginine  (cytosol)
   Genes: WP_000989436.1 or BE42_RS12575

26. Succinylarginine dihydrolase, EC 2.6.1.69
   2 Water + 2 proton + N2-Succinyl-L-arginine -> Carbon dioxide + 2 Ammonium + N2-Succinyl-L-ornithine  (cytosol)
   Genes: WP_001314369.1 or BE42_RS00580

27. Succinylornithine transaminase, EC 2.6.1.81
   2-Oxoglutarate + N2-Succinyl-L-ornithine -> L-glutamate + N2-Succinyl-L-glutamate 5-semialdehyde  (cytosol)
   Genes: BE42_RS12570

28. Succinylglutamic semialdehyde dehydrogenase, EC 1.2.1.71
   Water + Nicotinamide adenine dinucleotide + N2-Succinyl-L-glutamate 5-semialdehyde -> 2 proton + Nicotinamide adenine dinucleotide - reduced + N2-Succinyl-L-glutamate  (cytosol)
   Genes: BE42_RS12580

29. Succinylglutamate desuccinylase, EC 3.5.1.96
   Water + N2-Succinyl-L-glutamate -> L-glutamate + Succinate  (cytosol)
   Genes: (BE42_RS12585 or WP_000368495.1) or (BE42_RS12585 or WP_000368495.1)

30. Carbamate kinase, EC 2.7.2.2
   ATP + Carbon dioxide + Ammonium <-> ADP + Carbamoyl phosphate + 2 proton  (cytosol)
   Genes: WP_000428631.1 or WP_000855373.1 or BE42_RS20630 or BE42_RS00585 or BE42_RS19810 or WP_000661617.1 or WP_000037984.1

31. N-acetylornithine carbamoyltransferase, EC 2.1.3.9
   N(2)-acetyl-L-ornithine + Carbamoyl phosphate -> N-Acetyl-L-citrulline + hydrogenphosphate  (cytosol)
   Genes: BE42_RS07190 or WP_000098601.1 or WP_000087244.1 or BE42_RS09190

32. Creatinine iminohydrolase
   creatinine + Water + proton <-> N-Methylhydantoin + Ammonium  (cytosol)
   Genes: WP_001234766.1 or (WP_001176295.1 or BE42_RS14380)

33. L-Erythro-4-Hydroxyglutamate:2-Oxoglutarate Aminotransferase, EC 2.6.1.1
   2-Oxoglutarate + erythro-4-hydroxy-L-glutamate(1-) -> 4-hydroxy-2-oxoglutarate(2-) + L-glutamate  (cytosol)
   Genes: BE42_RS17395 or WP_000462681.1

34. 2-dehydro-3-deoxy-phosphogluconate aldolase, EC 4.1.2.14
   4-hydroxy-2-oxoglutarate(2-) <-> glyoxylate + Pyruvate  (cytosol)
   Genes: (BE42_RS12110 and BE42_RS12110) or BE42_RS12110

35. gamma-glutamyl-gamma aminobutyric acid dehydrogenase, EC 1.2.1.-
   gamma-glutamyl-gamma-butyraldehyde + Water + Nicotinamide adenine dinucleotide phosphate <-> gamma-glutamyl-gamma aminobutyric acid + 2 proton + Nicotinamide adenine dinucleotide phosphate - reduced  (cytosol)
   Genes: WP_001289158.1 or BE42_RS04775 or WP_000799950.1

36. Gamma-glutamyl-gamma aminobutyric acid dehydrogenase, NAD, EC 1.2.1.-
   gamma-glutamyl-gamma-butyraldehyde + Water + Nicotinamide adenine dinucleotide <-> gamma-glutamyl-gamma aminobutyric acid + 2 proton + Nicotinamide adenine dinucleotide - reduced  (cytosol)
   Genes: WP_000799950.1 or WP_001289158.1 or BE42_RS04775

37. methylthioadenosine nucleosidase, EC 3.2.2.16
   5-Methylthioadenosine + Water -> 5-Methylthio-D-ribose + Adenine  (cytosol)
   Genes: BE42_RS21535 and BE42_RS21535

38. L-ProlineNADP+ 5-oxidoreductase, EC 1.5.1.2
   Nicotinamide adenine dinucleotide phosphate + L-proline <-> 1-Pyrroline-5-carboxylate + 2 proton + Nicotinamide adenine dinucleotide phosphate - reduced  (cytosol)
   Genes: WP_001374973.1 or BE42_RS20445

39. L-ProlineNAD+ 5-Oxidoreductase, EC 1.5.1.2, 1.5.99.8
   Nicotinamide adenine dinucleotide + L-proline -> 1-Pyrroline-5-carboxylate + 2 proton + Nicotinamide adenine dinucleotide - reduced  (cytosol)
   Genes: WP_001374973.1 or BE42_RS20445

40. Proline Dehydrogenase, EC 1.5.-.-, 1.5.99.8
   Flavin adenine dinucleotide oxidized + L-proline -> 1-Pyrroline-5-carboxylate + Flavin adenine dinucleotide reduced + proton  (cytosol)
   Genes: BE42_RS16785

41. Proline dehydrogenase (trans-4-Hydroxy-L-proline), EC 1.5.99.8
   trans-4-hydroxy-L-proline + Flavin adenine dinucleotide oxidized <-> L-1-Pyrroline-3-hydroxy-5-carboxylate + Flavin adenine dinucleotide reduced + proton  (cytosol)
   Genes: BE42_RS16785

42. Glutathionylspermidine amidase, EC 3.5.1.78
   Glutathionylspermidine + Water -> Reduced glutathione + Spermidine  (cytosol)
   Genes: BE42_RS06800

43. Glutathionylspermidine synthetase, EC 6.3.1.8
   ATP + Reduced glutathione + Spermidine -> ADP + Glutathionylspermidine + proton + hydrogenphosphate  (cytosol)
   Genes: BE42_RS06800

44. Spermidine acetyltransferase, EC 2.3.1.57
   Acetyl-CoA + Spermidine -> N(1)-acetylspermidinium(2+) + Coenzyme A + proton  (cytosol)
   Genes: BE42_RS13495 or WP_001138584.1

45. Spermidine acetyltransferase (N8), EC 2.3.1.57, 2.6.1.29
   Acetyl-CoA + Spermidine -> Coenzyme A + proton + N(8)-acetylspermidinium(2+)  (cytosol)
   Genes: BE42_RS13495 or WP_001138584.1